47770.632 (emmamglass/ProbioticsAndWomensHealth): Inositol phosphate metabolism
Organism: Lactobacillus crispatus
3 reactions and 2 genes.
The model file names no subsystems; reactions are grouped by the subsystem or pathway that their identifiers have in BiGG, VMH, KEGG or MetaCyc, so a group may be only a fragment of its pathway.
Identifiers like eat:EAT1b_2794 are KEGG genes, often of other species, which seem to stand in for this genome's matching genes.

reaction | equation | compartment | EC | gene rule | PMID
1D-myo-Inositol 1-phosphate phosphohydrolase | Inositol 1-phosphate + H2O → L-Inositol + Phosphate | cytosol | 3.1.3.25 | eat:EAT1b_2794 | -
1D-myo-Inositol 4-phosphate phosphohydrolase | Inositol 4-phosphate + H2O → Phosphate + L-Inositol | cytosol | 3.1.3.25 | eat:EAT1b_2794 | -
scyllo-inositol:NADP+ oxidoreductase | scyllo-Inositol + NADP ⇌ 2-Inosose + NADPH + H+ | cytosol | 1.1.1.-, 1.1.1.371 | lcr:LCRIS_00187 | -